Path2Models BMID000000142596: Fatty acid elongation
Organism: Haemophilus influenzae (strain R2866)
2 reactions and 5 genes.
The model assigns no subsystems; reactions are grouped by the KEGG pathway of their KEGG reaction, so a group may be only a fragment of its pathway. Arrows are two-way because the pipeline did not curate directions.

- CoA + 3-oxohexanoyl-CoA <-> acetyl-CoA(4-) + butanoyl-CoA in the intracellular. butanoyl-CoA:acetyl-CoA C-butanoyltransferase (EC 2.3.1.155, 2.3.1.16, 2.3.1.9), encoded by R2866_1623. KEGG R01177.
- H2O + palmitoyl-CoA <-> H(+) + palmitate + CoA in the intracellular. Palmitoyl-CoA hydrolase (EC 3.1.2.2, 3.1.2.22), encoded by R2866_1566 or R2866_0625 or R2866_0183 or R2866_0703. KEGG R01274.